KBase model GCF_001011035.1: Fructose and mannose metabolism
Organism: Streptomyces sp. CNQ-509
10 reactions and 11 genes.
The model file names no subsystems; reactions are grouped by the subsystem or pathway that their identifiers have in BiGG, VMH, KEGG or MetaCyc, so a group may be only a fragment of its pathway.

- ATP + D-fructose-1-phosphate <=> ADP + H+ + D-fructose-1,6-bisphosphate in the cytosol. ATP:D-fructose-1-phosphate 6-phosphotransferase (EC 2.7.1.56), encoded by AA958_RS19725. KEGG R02071.
- D-fructose-1-phosphate <=> Glycerone-phosphate + D-Glyceraldehyde in the cytosol. D-Fructose 1-phosphate D-glyceraldehyde-3-phosphate-lyase (EC 4.1.2.13), encoded by AA958_RS17670. KEGG R02568.
- L-Rhamnulose 1-phosphate <=> Glycerone-phosphate + L-Lactaldehyde in the cytosol. L-Rhamnulose-1-phosphate lactaldehyde-lyase (EC 4.1.2.19), encoded by AA958_RS02225. KEGG R02263.
- NADP + GDP-L-fucose <=> NADPH + H+ + GDP-4-dehydro-D-rhamnose in the cytosol. GDP-L-fucose:NADP+ 4-oxidoreductase (3,5-epimerizing) (EC 1.1.1.271), encoded by AA958_RS07320. KEGG R05692.
- NAD + Sorbitol <=> NADH + H+ + D-Fructose in the cytosol. D-Glucitol:NAD+ 2-oxidoreductase (EC 1.1.1.124, 1.1.1.138, 1.1.1.14), encoded by AA958_RS33600 and AA958_RS02845. KEGG R00875.
- L-Rhamnose <=> L-Rhamnulose in the cytosol. L-Rhamnose ketol-isomerase (EC 5.3.1.14), encoded by AA958_RS02220. KEGG R02437.
- ATP + L-Rhamnulose <=> ADP + H+ + L-Rhamnulose 1-phosphate in the cytosol. ATP:L-rhamnulose 1-phosphotransferase (EC 2.7.1.5), encoded by AA958_RS02230. KEGG R03014.
- D-mannose-6-phosphate <=> D-Mannose1-phosphate in the cytosol. D-Mannose 6-phosphate 1,6-phosphomutase (EC 5.4.2.8), encoded by AA958_RS11360 and AA958_RS01575. KEGG R01818.
- GTP + D-Mannose1-phosphate <=> PPi + GDP-mannose in the cytosol. GTP:alpha-D-mannose-1-phosphate guanylyltransferase (EC 2.7.7.13), encoded by AA958_RS01575. KEGG R00885.
- GDP-mannose => H2O + GDP-4-dehydro-D-rhamnose in the cytosol. GDP-mannose 4,6-hydro-lyase (GDP-4-dehydro-6-deoxy-D-mannose-forming) (EC 4.2.1.47), encoded by AA958_RS07325. KEGG R00888.

Genes: AA958_RS07325, AA958_RS01575, AA958_RS19725, AA958_RS02230, AA958_RS17670, AA958_RS07320, AA958_RS33600, AA958_RS02845, AA958_RS02220, AA958_RS02225, AA958_RS11360